# Biosynthesis of secondary metabolites - Methanococcus maripaludis KA1 (part 2 of 2)
KEGG pathway mmak01110
Organism: Methanococcus maripaludis KA1 (Prokaryotes > Archaea > Methanobacteriota > Methanococcus)
Genes are placed on KEGG's reference pathway by orthology. The organism may not use every step.

Further reactions
- sn-Glycerol 1-phosphate <=> 3-(O-Geranylgeranyl)-sn-glycerol 1-phosphate. Geranylgeranyl diphosphate + sn-Glycerol 1-phosphate <=> Diphosphate + 3-(O-Geranylgeranyl)-sn-glycerol 1-phosphate (R04158, EC 2.5.1.41). Catalysed by phosphoglycerol geranylgeranyltransferase: MMKA1_00070.
- 3-(O-Geranylgeranyl)-sn-glycerol 1-phosphate <=> 2,3-Bis-(O-geranylgeranyl)-sn-glycerol 1-phosphate. Geranylgeranyl diphosphate + 3-(O-Geranylgeranyl)-sn-glycerol 1-phosphate <=> Diphosphate + 2,3-Bis-(O-geranylgeranyl)-sn-glycerol 1-phosphate (R04520, EC 2.5.1.42). Catalysed by geranylgeranylglycerol-phosphate geranylgeranyltransferase: MMKA1_19090.
- 2,3-Bis-(O-geranylgeranyl)-sn-glycerol 1-phosphate <=> CDP-2,3-bis-(O-geranylgeranyl)-sn-glycerol. CTP + 2,3-Bis-(O-geranylgeranyl)-sn-glycerol 1-phosphate <=> Diphosphate + CDP-2,3-bis-(O-geranylgeranyl)-sn-glycerol (R08966, EC 2.7.7.67). Catalysed by CDP-2,3-bis-(O-geranylgeranyl)-sn-glycerol synthase: MMKA1_19320.
- CDP-2,3-bis-(O-geranylgeranyl)-sn-glycerol <=> 2,3-Bis-(O-geranylgeranyl)-sn-glycero-1-phospho-L-serine. CDP-2,3-bis-(O-geranylgeranyl)-sn-glycerol + L-Serine <=> CMP + 2,3-Bis-(O-geranylgeranyl)-sn-glycero-1-phospho-L-serine (R10255, EC 2.7.8.38). Catalysed by archaetidylserine synthase: pssA (MMKA1_13490).
- 2,3-Bis-(O-geranylgeranyl)-sn-glycerol 1-phosphate <=> 2,3-Bis-(O-phytanyl)-sn-glycerol 1-phosphate. 2,3-Bis-(O-phytanyl)-sn-glycerol 1-phosphate + 8 NAD+ <=> 2,3-Bis-(O-geranylgeranyl)-sn-glycerol 1-phosphate + 8 NADH + 8 H+ (R10325, EC 1.3.1.101). Catalysed by digeranylgeranylglycerophospholipid reductase: MMKA1_04070.
- 2,3-Bis-(O-geranylgeranyl)-sn-glycerol 1-phosphate <=> 2,3-Bis-(O-phytanyl)-sn-glycerol 1-phosphate. 2,3-Bis-(O-phytanyl)-sn-glycerol 1-phosphate + 8 NADP+ <=> 2,3-Bis-(O-geranylgeranyl)-sn-glycerol 1-phosphate + 8 NADPH + 8 H+ (R10326, EC 1.3.1.101). Catalysed by digeranylgeranylglycerophospholipid reductase: MMKA1_04070.
- 2,3-Bis-(O-geranylgeranyl)-sn-glycerol 1-phosphate <=> 2,3-Bis-(O-phytanyl)-sn-glycerol 1-phosphate. 2,3-Bis-(O-phytanyl)-sn-glycerol 1-phosphate + Acceptor <=> 2,3-Bis-(O-geranylgeranyl)-sn-glycerol 1-phosphate + Reduced acceptor (R10331, EC 1.3.7.11). Catalysed by digeranylgeranylglycerophospholipid reductase: MMKA1_04070.
- Glycerone phosphate <=> sn-Glycerol 1-phosphate. sn-Glycerol 1-phosphate + NADP+ <=> Glycerone phosphate + NADPH + H+ (R05680, EC 1.1.1.261). Catalysed by glycerol-1-phosphate dehydrogenase [NAD(P)+]: egsA.
- Pyruvate <=> Phosphoenolpyruvate. ATP + Pyruvate + H2O <=> AMP + Phosphoenolpyruvate + Orthophosphate (R00199, EC 2.7.9.2). Catalysed by pyruvate, water dikinase: ppsA (MMKA1_12660).
- Pyruvate <=> Phosphoenolpyruvate. ATP + Pyruvate <=> ADP + Phosphoenolpyruvate (R00200, EC 2.7.1.40). Catalysed by pyruvate kinase: pyk (MMKA1_18360).
- Pyruvate <=> Acetyl-CoA. Pyruvate + CoA + NAD+ <=> Acetyl-CoA + CO2 + NADH + H+ (R00209, EC 1.2.1.104). Catalysed by dihydrolipoyl dehydrogenase: MMKA1_15550.
- Pyruvate <=> Acetyl-CoA. 2 Reduced ferredoxin + Acetyl-CoA + CO2 + 2 H+ <=> 2 Oxidized ferredoxin + Pyruvate + CoA (R01196, EC 1.2.7.1, 1.2.7.11). Catalysed by pyruvate ferredoxin oxidoreductase alpha subunit: porA (MMKA1_11150), porA (MMKA1_17290); pyruvate ferredoxin oxidoreductase beta subunit: porB (MMKA1_11140), porB (MMKA1_17280); pyruvate ferredoxin oxidoreductase delta subunit: porD (MMKA1_11160), MMKA1_15340, porC (MMKA1_17300); pyruvate ferredoxin oxidoreductase gamma subunit: porC (MMKA1_11170), porD (MMKA1_17310); 2-oxoglutarate/2-oxoacid ferredoxin oxidoreductase subunit alpha: MMKA1_00030, korA (MMKA1_03130), MMKA1_11040; 2-oxoglutarate/2-oxoacid ferredoxin oxidoreductase subunit beta: korB (MMKA1_03120), MMKA1_11030, MMKA1_15390.
- 4-Coumarate <=> 4-Hydroxystyrene. 4-Coumarate <=> 4-Hydroxystyrene + CO2 (R02952, EC 4.1.1.102). Catalysed by flavin prenyltransferase: MMKA1_17810.
- L-Tyrosine <=> 3-(4-Hydroxyphenyl)pyruvate. L-Tyrosine + 2-Oxoglutarate <=> 3-(4-Hydroxyphenyl)pyruvate + L-Glutamate (R00734, EC 2.6.1.1, 2.6.1.9). Catalysed by aspartate aminotransferase: MMKA1_12510; histidinol-phosphate aminotransferase: hisC.
- L-Tyrosine <=> Tyramine. L-Tyrosine <=> Tyramine + CO2 (R00736, EC 4.1.1.25). Catalysed by tyrosine decarboxylase / aspartate 1-decarboxylase: mfmA.
- (S)-2-Acetolactate <=> (R)-Acetoin. (S)-2-Acetolactate <=> (R)-Acetoin + CO2 (R02948, EC 4.1.1.5). Catalysed by acetolactate decarboxylase: MMKA1_06630.
- 2-Oxoglutarate <=> (R)-2-Hydroxybutane-1,2,4-tricarboxylate. Acetyl-CoA + H2O + 2-Oxoglutarate <=> (R)-2-Hydroxybutane-1,2,4-tricarboxylate + CoA (R00271, EC 2.3.3.14). Catalysed by methanogen homocitrate synthase: cimA (MMKA1_01580).
- (R)-2-Hydroxybutane-1,2,4-tricarboxylate <=> (Z)-But-1-ene-1,2,4-tricarboxylate. (R)-2-Hydroxybutane-1,2,4-tricarboxylate <=> (Z)-But-1-ene-1,2,4-tricarboxylate + H2O (R03444, EC 4.2.1.114). Catalysed by methanogen homoaconitase large subunit: leuD (MMKA1_17030); methanogen homoaconitase small subunit: leuD (MMKA1_04000).
- 2-Oxoglutarate <=> Succinyl-CoA. 2 Reduced ferredoxin + Succinyl-CoA + CO2 + 2 H+ <=> 2 Oxidized ferredoxin + 2-Oxoglutarate + CoA (R01197, EC 1.2.7.11, 1.2.7.3). Catalysed by 2-oxoglutarate/2-oxoacid ferredoxin oxidoreductase subunit alpha: MMKA1_00030, korA, MMKA1_11040; 2-oxoglutarate/2-oxoacid ferredoxin oxidoreductase subunit beta: korB, MMKA1_11030, MMKA1_15390; 2-oxoglutarate ferredoxin oxidoreductase subunit delta: MMKA1_11050, MMKA1_19210; 2-oxoglutarate ferredoxin oxidoreductase subunit gamma: MMKA1_11020, MMKA1_15380.
- 2-Oxoglutarate <=> Succinyl-CoA. 2-Oxoglutarate + CoA + NAD+ <=> Succinyl-CoA + CO2 + NADH + H+ (R08549, EC 1.2.1.105). Catalysed by dihydrolipoyl dehydrogenase: MMKA1_15550.
- L-Glutamate <=> N-Acetyl-L-glutamate. Acetyl-CoA + L-Glutamate <=> CoA + N-Acetyl-L-glutamate (R00259, EC 2.3.1.1). Catalysed by glutamate N-acetyltransferase / amino-acid N-acetyltransferase: argJ (MMKA1_09930).
- N-Acetyl-L-glutamate <=> N-Acetyl-L-glutamate 5-phosphate. ATP + N-Acetyl-L-glutamate <=> ADP + N-Acetyl-L-glutamate 5-phosphate (R02649, EC 2.7.2.8). Catalysed by acetylglutamate kinase: argB (MMKA1_00650).
- Uroporphyrinogen I <=> Coproporphyrinogen I. Uroporphyrinogen I <=> Coproporphyrinogen I + 4 CO2 (R04972, EC 4.1.1.37). Catalysed by uroporphyrinogen decarboxylase: MMKA1_09160.
- Protoporphyrin <=> Magnesium protoporphyrin. ATP + Protoporphyrin + Magnesium cation + H2O <=> ADP + Orthophosphate + Magnesium protoporphyrin + 2 H+ (R03877, EC 6.6.1.1). Catalysed by magnesium chelatase subunit I: chlI (MMKA1_05200).
- 3-Phospho-D-glycerate <=> 3-Phospho-D-glyceroyl phosphate. ATP + 3-Phospho-D-glycerate <=> ADP + 3-Phospho-D-glyceroyl phosphate (R01512, EC 2.7.2.3). Catalysed by phosphoglycerate kinase: pgk (MMKA1_17610).
- 3-Phospho-D-glycerate <=> 3-Phosphonooxypyruvate. 3-Phospho-D-glycerate + NAD+ <=> 3-Phosphonooxypyruvate + NADH + H+ (R01513, EC 1.1.1.95). Catalysed by D-3-phosphoglycerate dehydrogenase / 2-oxoglutarate reductase: serA (MMKA1_18180).
- L-Serine <=> O-Phospho-L-serine. O-Phospho-L-serine + H2O <=> L-Serine + Orthophosphate (R00582, EC 3.1.3.3). Catalysed by phosphoserine phosphatase: serB (MMKA1_05880).
- 2-(2'-Methylthio)ethylmalic acid <=> 3-(2'-Methylthio)ethylmalic acid (R08620, EC 4.2.1.170). Catalysed by 3-isopropylmalate/(R)-2-methylmalate dehydratase large subunit: leuC.
- 2-Oxo-5-methylthiopentanoic acid <=> Homomethionine. 2-Oxo-5-methylthiopentanoic acid + L-Amino acid <=> Homomethionine + 2-Oxo acid (R08622, EC 2.6.1.-). Catalysed by branched-chain amino acid aminotransferase: ilvE.
- L-Homocysteine <=> L-Methionine. 5-Methyltetrahydropteroyltri-L-glutamate + L-Homocysteine <=> Tetrahydropteroyltri-L-glutamate + L-Methionine (R04405, EC 2.1.1.14). Catalysed by 5-methyltetrahydropteroyltriglutamate--homocysteine methyltransferase: metE (MMKA1_04200).
- 2-Phospho-D-glycerate <=> Phosphoenolpyruvate. 2-Phospho-D-glycerate <=> Phosphoenolpyruvate + H2O (R00658, EC 4.2.1.11). Catalysed by enolase 1/2/3: eno (MMKA1_04150).
- 2-Phospho-D-glycerate <=> 3-Phospho-D-glycerate (R01518, EC 5.4.2.12). Catalysed by 2,3-bisphosphoglycerate-independent phosphoglycerate mutase: apgM (MMKA1_01170), MMKA1_06470, apgM (MMKA1_16630).
- Ammonia <=> L-Glutamine. L-Glutamine + H2O <=> L-Glutamate + Ammonia (R00256, EC 3.5.1.2, 6.3.5.5). Catalysed by carbamoyl-phosphate synthase large subunit: carB; carbamoyl-phosphate synthase small subunit: carA; phosphoribosylformylglycinamidine synthase subunit PurQ / glutaminase: purQ (MMKA1_01830).
- ADP <=> ATP. ATP + NDP <=> ADP + Nucleoside triphosphate (R00331, EC 2.7.4.6). Catalysed by nucleoside-diphosphate kinase: ndk (MMKA1_02900).
- N-Acetyl-L-glutamate 5-semialdehyde <=> N-Acetyl-L-glutamate 5-phosphate. N-Acetyl-L-glutamate 5-semialdehyde + Orthophosphate + NADP+ <=> N-Acetyl-L-glutamate 5-phosphate + NADPH + H+ (R03443, EC 1.2.1.38). Catalysed by N-acetyl-gamma-glutamyl-phosphate reductase: argC (MMKA1_01210).
- S-Adenosylmethioninamine + Putrescine <=> Spermidine. S-Adenosylmethioninamine + Putrescine <=> 5'-Methylthioadenosine + Spermidine (R01920, EC 2.5.1.16). Catalysed by spermidine synthase: speE (MMKA1_18140).
- D-Ribulose 5-phosphate <=> D-Xylulose 5-phosphate (R01529, EC 5.1.3.1). Catalysed by ribulose-phosphate 3-epimerase: rpe (MMKA1_12870).
- D-Fructose 1,6-bisphosphate <=> Glycerone phosphate + D-Glyceraldehyde 3-phosphate (R01068, EC 4.1.2.13). Catalysed by fructose 1,6-bisphosphate aldolase/phosphatase: fbpA (MMKA1_03240); fructose-bisphosphate aldolase / 6-deoxy-5-ketofructose 1-phosphate synthase: fba (MMKA1_03000); fructose-bisphosphate aldolase / 2-amino-3,7-dideoxy-D-threo-hept-6-ulosonate synthase: MMKA1_07380.
- D-Glyceraldehyde 3-phosphate <=> Glycerone phosphate (R01015, EC 5.3.1.1). Catalysed by triosephosphate isomerase (TIM): tpiA (MMKA1_07390).
- D-Glyceraldehyde 3-phosphate <=> 3-Phospho-D-glyceroyl phosphate. D-Glyceraldehyde 3-phosphate + Orthophosphate + NAD+ <=> 3-Phospho-D-glyceroyl phosphate + NADH + H+ (R01061, EC 1.2.1.59). Catalysed by glyceraldehyde-3-phosphate dehydrogenase (NAD(P)+) (phosphorylating): gap (MMKA1_03330).
- D-Glyceraldehyde 3-phosphate <=> 3-Phospho-D-glyceroyl phosphate. D-Glyceraldehyde 3-phosphate + Orthophosphate + NADP+ <=> 3-Phospho-D-glyceroyl phosphate + NADPH + H+ (R01063, EC 1.2.1.59). Catalysed by glyceraldehyde-3-phosphate dehydrogenase (NAD(P)+) (phosphorylating): gap.
- D-Glyceraldehyde 3-phosphate + D-Fructose 6-phosphate <=> D-Erythrose 4-phosphate + D-Xylulose 5-phosphate. D-Fructose 6-phosphate + D-Glyceraldehyde 3-phosphate <=> D-Erythrose 4-phosphate + D-Xylulose 5-phosphate (R01067, EC 2.2.1.1). Catalysed by transketolase: MMKA1_12860, MMKA1_12880.
- D-Glyceraldehyde 3-phosphate + Sedoheptulose 7-phosphate <=> D-Xylulose 5-phosphate + D-Ribose 5-phosphate. Sedoheptulose 7-phosphate + D-Glyceraldehyde 3-phosphate <=> D-Ribose 5-phosphate + D-Xylulose 5-phosphate (R01641, EC 2.2.1.1). Catalysed by transketolase: MMKA1_12860, MMKA1_12880.
- D-Ribose 5-phosphate <=> 5-Phospho-alpha-D-ribose 1-diphosphate. ATP + D-Ribose 5-phosphate <=> AMP + 5-Phospho-alpha-D-ribose 1-diphosphate (R01049, EC 2.7.6.1). Catalysed by ribose-phosphate pyrophosphokinase: prs (MMKA1_04290).
- D-Ribose 5-phosphate <=> D-Ribulose 5-phosphate (R01056, EC 5.3.1.6). Catalysed by ribose 5-phosphate isomerase A: rpiA (MMKA1_13640).
- D-Glyceraldehyde 3-phosphate + Sedoheptulose 7-phosphate <=> D-Erythrose 4-phosphate + D-Fructose 6-phosphate. Sedoheptulose 7-phosphate + D-Glyceraldehyde 3-phosphate <=> D-Erythrose 4-phosphate + D-Fructose 6-phosphate (R08575, EC 2.2.1.2). Catalysed by transaldolase: tal (MMKA1_15310).
- D-Fructose 6-phosphate <=> D-Fructose 1,6-bisphosphate. D-Fructose 1,6-bisphosphate + H2O <=> D-Fructose 6-phosphate + Orthophosphate (R00762, EC 3.1.3.11). Catalysed by fructose 1,6-bisphosphate aldolase/phosphatase: fbpA.
- D-Fructose 1,6-bisphosphate <=> 6-Deoxy-5-ketofructose 1-phosphate. Methylglyoxal + D-Fructose 1,6-bisphosphate <=> D-Glyceraldehyde 3-phosphate + 6-Deoxy-5-ketofructose 1-phosphate (R10049, EC 2.2.1.11). Catalysed by fructose-bisphosphate aldolase / 6-deoxy-5-ketofructose 1-phosphate synthase: fba.
- L-Aspartate 4-semialdehyde + 6-Deoxy-5-ketofructose 1-phosphate <=> 2-Amino-3,7-dideoxy-D-threo-hept-6-ulosonic acid. L-Aspartate 4-semialdehyde + 6-Deoxy-5-ketofructose 1-phosphate <=> 2-Amino-3,7-dideoxy-D-threo-hept-6-ulosonic acid + Hydroxypyruvaldehyde phosphate (R08568, EC 2.2.1.10). Catalysed by fructose-bisphosphate aldolase / 2-amino-3,7-dideoxy-D-threo-hept-6-ulosonate synthase: MMKA1_07380.
- 2-Amino-3,7-dideoxy-D-threo-hept-6-ulosonic acid <=> 3-Dehydroquinate. 2-Amino-3,7-dideoxy-D-threo-hept-6-ulosonic acid + H2O + NAD+ <=> 3-Dehydroquinate + Ammonia + NADH + H+ (R08569, EC 1.4.1.24). Catalysed by 3-dehydroquinate synthase II: aroB (MMKA1_00060).
- D-Fructose 6-phosphate <=> D-Fructose 1,6-bisphosphate. ADP + D-Fructose 6-phosphate <=> AMP + D-Fructose 1,6-bisphosphate (R05805, EC 2.7.1.146). Catalysed by ADP-dependent phosphofructokinase/glucokinase: pfkC (MMKA1_15210).
- L-2-Aminoadipate <=> 2-Oxoadipate. L-2-Aminoadipate + 2-Oxoglutarate <=> 2-Oxoadipate + L-Glutamate (R01939, EC 2.6.1.39). Catalysed by 2-aminoadipate transaminase: MMKA1_01010.
- 2-Oxoadipate <=> Glutaryl-CoA. 2-Oxoadipate + CoA + NAD+ <=> Glutaryl-CoA + CO2 + NADH + H+ (R01933, EC 1.2.1.-). Catalysed by dihydrolipoyl dehydrogenase: MMKA1_15550.
- Sirohydrochlorin <=> Nickel-sirohydrochlorin. Sirohydrochlorin + Nickel(2+) <=> Nickel-sirohydrochlorin + 2 H+ (R11626, EC 4.99.1.11). Catalysed by sirohydrochlorin cobalto/nickelchelatase: cbiX (MMKA1_01690).
- Nickel-sirohydrochlorin a,c-diamide <=> 15,17(3)-Seco-F430-17(3)-acid. ATP + Nickel-sirohydrochlorin a,c-diamide + 3 Reduced acceptor + H2O <=> ADP + Orthophosphate + 15,17(3)-Seco-F430-17(3)-acid + 3 Acceptor (R11628, EC 6.3.3.7). Catalysed by Ni-sirohydrochlorin a,c-diamide reductive cyclase subunit CfbD: MMKA1_04480.
- 15,17(3)-Seco-F430-17(3)-acid <=> Coenzyme F430. 15,17(3)-Seco-F430-17(3)-acid + ATP <=> Coenzyme F430 + ADP + Orthophosphate (R11629, EC 6.4.1.9). Catalysed by coenzyme F430 synthetase: MMKA1_01780.
- Indole <=> L-Tryptophan. L-Serine + Indole <=> L-Tryptophan + H2O (R00674, EC 4.2.1.20). Catalysed by tryptophan synthase alpha chain: trpA; tryptophan synthase beta chain: trpB.
- S-Adenosyl-L-methionine <=> S-Adenosylmethioninamine. S-Adenosyl-L-methionine + H+ <=> S-Adenosylmethioninamine + CO2 (R00178, EC 4.1.1.50). Catalysed by S-adenosylmethionine decarboxylase: speH (MMKA1_18130).
- L-Arginine <=> Agmatine. L-Arginine <=> Agmatine + CO2 (R00566, EC 4.1.1.19). Catalysed by arginine decarboxylase: pdaD (MMKA1_18120).
- Agmatine <=> Putrescine. Agmatine + H2O <=> Putrescine + Urea (R01157, EC 3.5.3.11). Catalysed by agmatinase: speB (MMKA1_18150).
- Prephenate <=> 3-(4-Hydroxyphenyl)pyruvate. Prephenate + NAD+ <=> 3-(4-Hydroxyphenyl)pyruvate + CO2 + NADH + H+ (R01728, EC 1.3.1.12). Catalysed by prephenate dehydrogenase: MMKA1_17400.
- (S)-Malate <=> Fumarate. (S)-Malate <=> Fumarate + H2O (R01082, EC 4.2.1.2). Catalysed by fumarate hydratase subunit alpha: ttdA (MMKA1_01350); fumarate hydratase subunit beta: ttdB (MMKA1_17760).
- alpha-D-Glucose 6-phosphate <=> beta-D-Glucose 6-phosphate (R02739, EC 5.3.1.9). Catalysed by glucose-6-phosphate isomerase: pgi (MMKA1_15200).
- alpha-D-Glucose 6-phosphate <=> beta-D-Fructose 6-phosphate (R02740, EC 5.3.1.9). Catalysed by glucose-6-phosphate isomerase: pgi.
- alpha-D-Glucose 6-phosphate <=> D-Fructose 6-phosphate (R13199, EC 5.3.1.9). Catalysed by glucose-6-phosphate isomerase: pgi.
- D-Glucose 6-phosphate <=> D-Fructose 6-phosphate (R00771, EC 5.3.1.9). Catalysed by glucose-6-phosphate isomerase: pgi.
- Starch <=> D-Glucose 1-phosphate. Starch + Orthophosphate <=> Amylose + D-Glucose 1-phosphate (R02111, EC 2.4.1.1). Catalysed by glycogen phosphorylase: MMKA1_13950.
- Starch <=> Maltose + Dextrin. Starch <=> Dextrin + Maltose (R02112, EC 3.2.1.1). Catalysed by alpha-amylase: MMKA1_15160.
- Maltodextrin <=> Maltose. Maltodextrin + H2O <=> Maltose (R11262, EC 3.2.1.1). Catalysed by alpha-amylase: MMKA1_15160.
- Succinate <=> Succinyl-CoA. ATP + Succinate + CoA <=> ADP + Orthophosphate + Succinyl-CoA (R00405, EC 6.2.1.5). Catalysed by succinyl-CoA synthetase alpha subunit: sucD (MMKA1_10700); succinyl-CoA synthetase beta subunit: sucC (MMKA1_12780).
- Succinate <=> Fumarate. Fumarate + Coenzyme M + Coenzyme B <=> Succinate + Coenzyme M 7-mercaptoheptanoylthreonine-phosphate heterodisulfide (R10660, EC 1.3.4.1). Catalysed by fumarate reductase (CoM/CoB) subunit A: tfrA (MMKA1_15020); fumarate reductase (CoM/CoB) subunit B: tfrB (MMKA1_12460).
- Aminofructose 6-phosphate <=> Iminoerythrose 4-phosphate. Aminofructose 6-phosphate + D-Ribose 5-phosphate <=> Iminoerythrose 4-phosphate + Sedoheptulose 7-phosphate (R06590, EC 2.2.1.1). Catalysed by transketolase: MMKA1_12860, MMKA1_12880.
- AMP <=> ADP. ATP + AMP <=> 2 ADP (R00127, EC 2.7.4.3). Catalysed by adenylate kinase: adkA (MMKA1_11920); adenylate kinase: MMKA1_17630.
- IMP <=> 1-(5'-Phosphoribosyl)-5-formamido-4-imidazolecarboxamide. IMP + H2O <=> 1-(5'-Phosphoribosyl)-5-formamido-4-imidazolecarboxamide (R01127, EC 3.5.4.10). Catalysed by IMP cyclohydrolase: purO (MMKA1_15330).
- IMP <=> Xanthosine 5'-phosphate. IMP + NAD+ + H2O <=> Xanthosine 5'-phosphate + NADH + H+ (R01130, EC 1.1.1.205). Catalysed by IMP dehydrogenase: guaB (MMKA1_01380).
- Xanthosine 5'-phosphate <=> Xanthosine. Xanthosine 5'-phosphate + H2O <=> Xanthosine + Orthophosphate (R02719, EC 3.1.3.5). Catalysed by 5'/3'-nucleotidase: surE (MMKA1_12160).
- L-Asparagine <=> L-Aspartate. ATP + L-Aspartate + L-Glutamine + H2O <=> AMP + Diphosphate + L-Asparagine + L-Glutamate (R00578, EC 6.3.5.4). Catalysed by asparagine synthase (glutamine-hydrolysing): asnB (MMKA1_10160).
- Ethanol <=> Acetaldehyde. Ethanol + NAD+ <=> Acetaldehyde + NADH + H+ (R00754, EC 1.1.1.1). Catalysed by alcohol dehydrogenase: MMKA1_08680.
- 5-Phosphoribosylamine <=> 5-Phospho-alpha-D-ribose 1-diphosphate. 5-Phosphoribosylamine + Diphosphate + L-Glutamate <=> L-Glutamine + 5-Phospho-alpha-D-ribose 1-diphosphate + H2O (R01072, EC 2.4.2.14). Catalysed by amidophosphoribosyltransferase: purF (MMKA1_13260).
- L-Leucine <=> 4-Methyl-2-oxopentanoate. L-Leucine + 2-Oxoglutarate <=> 4-Methyl-2-oxopentanoate + L-Glutamate (R01090, EC 2.6.1.42). Catalysed by branched-chain amino acid aminotransferase: ilvE.
- beta-D-Glucose <=> beta-D-Glucose 6-phosphate. beta-D-Glucose + ADP <=> beta-D-Glucose 6-phosphate + AMP (R09086, EC 2.7.1.147). Catalysed by ADP-dependent phosphofructokinase/glucokinase: pfkC.
- Homoisocitrate <=> 2-Oxoadipate. Homoisocitrate + NAD+ <=> 2-Oxoadipate + CO2 + NADH + H+ (R01934, EC 1.1.1.87). Catalysed by methanogen homoisocitrate dehydrogenase: aksF (MMKA1_09750).
- N-Acetylornithine <=> N-Acetyl-L-glutamate 5-semialdehyde. N-Acetylornithine + 2-Oxoglutarate <=> N-Acetyl-L-glutamate 5-semialdehyde + L-Glutamate (R02283, EC 2.6.1.11). Catalysed by acetylornithine/N-succinyldiaminopimelate aminotransferase: argD (MMKA1_12740).
- 5-Phosphoribosylamine <=> 5'-Phosphoribosylglycinamide. ATP + 5-Phosphoribosylamine + Glycine <=> ADP + Orthophosphate + 5'-Phosphoribosylglycinamide (R04144, EC 6.3.4.13). Catalysed by phosphoribosylamine---glycine ligase: purD (MMKA1_04110).
- 5'-Phosphoribosyl-N-formylglycinamide <=> 2-(Formamido)-N1-(5'-phosphoribosyl)acetamidine. ATP + 5'-Phosphoribosyl-N-formylglycinamide + L-Glutamine + H2O <=> ADP + Orthophosphate + 2-(Formamido)-N1-(5'-phosphoribosyl)acetamidine + L-Glutamate (R04463, EC 6.3.5.3). Catalysed by phosphoribosylformylglycinamidine synthase subunit PurQ / glutaminase: purQ; phosphoribosylformylglycinamidine synthase subunit PurSL: purL (MMKA1_01840).
- 2-(Formamido)-N1-(5'-phosphoribosyl)acetamidine <=> Aminoimidazole ribotide. ATP + 2-(Formamido)-N1-(5'-phosphoribosyl)acetamidine <=> ADP + Orthophosphate + Aminoimidazole ribotide (R04208, EC 6.3.3.1). Catalysed by phosphoribosylformylglycinamidine cyclo-ligase: MMKA1_09770, purM (MMKA1_14800).
- 5-Carboxyamino-1-(5-phospho-D-ribosyl)imidazole <=> 1-(5-Phospho-D-ribosyl)-5-amino-4-imidazolecarboxylate (R07405, EC 5.4.99.18). Catalysed by 5-(carboxyamino)imidazole ribonucleotide mutase: purE (MMKA1_02890), purE (MMKA1_11070).
- 1-(5-Phospho-D-ribosyl)-5-amino-4-imidazolecarboxylate <=> 1-(5'-Phosphoribosyl)-5-amino-4-(N-succinocarboxamide)-imidazole. ATP + 1-(5-Phospho-D-ribosyl)-5-amino-4-imidazolecarboxylate + L-Aspartate <=> ADP + Orthophosphate + 1-(5'-Phosphoribosyl)-5-amino-4-(N-succinocarboxamide)-imidazole (R04591, EC 6.3.2.6). Catalysed by phosphoribosylaminoimidazole-succinocarboxamide synthase: purC (MMKA1_05870), purC (MMKA1_11100).
- 1-(5'-Phosphoribosyl)-5-amino-4-(N-succinocarboxamide)-imidazole <=> 1-(5'-Phosphoribosyl)-5-amino-4-imidazolecarboxamide. 1-(5'-Phosphoribosyl)-5-amino-4-(N-succinocarboxamide)-imidazole <=> Fumarate + 1-(5'-Phosphoribosyl)-5-amino-4-imidazolecarboxamide (R04559, EC 4.3.2.2). Catalysed by adenylosuccinate lyase: purB (MMKA1_11270).
- 1-(5'-Phosphoribosyl)-5-amino-4-imidazolecarboxamide <=> 1-(5'-Phosphoribosyl)-5-formamido-4-imidazolecarboxamide. Formate + ATP + 1-(5'-Phosphoribosyl)-5-amino-4-imidazolecarboxamide <=> ADP + Orthophosphate + 1-(5'-Phosphoribosyl)-5-formamido-4-imidazolecarboxamide (R06975, EC 6.3.4.23). Catalysed by 5-formaminoimidazole-4-carboxamide-1-(beta)-D-ribofuranosyl 5'-monophosphate synthetase: purP (MMKA1_15970).
- 5'-Phosphoribosylglycinamide <=> 5'-Phosphoribosyl-N-formylglycinamide. Formate + ATP + 5'-Phosphoribosylglycinamide <=> ADP + Orthophosphate + 5'-Phosphoribosyl-N-formylglycinamide (R06974, EC 6.3.1.21). Catalysed by phosphoribosylglycinamide formyltransferase 2: purT (MMKA1_01280).
- Homoisocitrate <=> (Z)-But-1-ene-1,2,4-tricarboxylate. Homoisocitrate <=> (Z)-But-1-ene-1,2,4-tricarboxylate + H2O (R04371, EC 4.2.1.114). Catalysed by methanogen homoaconitase large subunit: leuD; methanogen homoaconitase small subunit: leuD.
- alpha-D-Glucose <=> alpha-D-Glucose 6-phosphate. alpha-D-Glucose + ADP <=> alpha-D-Glucose 6-phosphate + AMP (R09085, EC 2.7.1.147). Catalysed by ADP-dependent phosphofructokinase/glucokinase: pfkC.
- UDP-glucose <=> D-Glucose 1-phosphate. UTP + D-Glucose 1-phosphate <=> Diphosphate + UDP-glucose (R00289, EC 2.7.7.9). Catalysed by UTP--glucose-1-phosphate uridylyltransferase: MMKA1_12630.
- Enzyme N6-(dihydrolipoyl)lysine + NAD+ <=> Enzyme N6-(lipoyl)lysine + NADH + H+ (R07618, EC 1.8.1.4). Catalysed by dihydrolipoyl dehydrogenase: MMKA1_15550.

Other genes on the map
- MMKA1_13930: hypothetical protein [K28013; EC 4.3.1.12]

Modules complete in this genome
- Lysine biosynthesis, DAP aminotransferase pathway, aspartate => lysine (M00527)
- Valine/isoleucine biosynthesis, pyruvate => valine / 2-oxobutanoate => isoleucine (M00019)
- Tryptophan biosynthesis, chorismate => tryptophan (M00023)
- C10-C20 isoprenoid biosynthesis, bacteria (M00364)
- C10-C20 isoprenoid biosynthesis, archaea (M00365)
- Threonine biosynthesis, aspartate => homoserine => threonine (M00018)
- Leucine biosynthesis, 2-oxoisovalerate => 2-oxoisocaproate (M00432)
- C5 isoprenoid biosynthesis, mevalonate pathway, archaea (M00849)

Related pathways
- Glycolysis / Gluconeogenesis; Citrate cycle (TCA cycle); Pentose phosphate pathway; Arginine biosynthesis; Purine metabolism; Alanine, aspartate and glutamate metabolism; Glycine, serine and threonine metabolism; Monobactam biosynthesis; Cysteine and methionine metabolism; Valine, leucine and isoleucine degradation; Valine, leucine and isoleucine biosynthesis; Lysine biosynthesis; Histidine metabolism; Tryptophan metabolism; Phenylalanine, tyrosine and tryptophan biosynthesis; Novobiocin biosynthesis; Starch and sucrose metabolism; Glycerophospholipid metabolism; Glyoxylate and dicarboxylate metabolism; Butanoate metabolism; Riboflavin metabolism; Pantothenate and CoA biosynthesis; Porphyrin metabolism; Terpenoid backbone biosynthesis; Biosynthesis of various plant secondary metabolites
